# Biosynthesis of secondary metabolites - Crassaminicella indica (part 2 of 2)
KEGG pathway cras01110
Organism: Crassaminicella indica (Prokaryotes > Bacteria > Clostridia > Crassaminicella)
Projected from a reference pathway through KEGG orthologs, so not all of it need apply to this organism.

Further reactions
* Acyl-carrier protein + Malonyl-CoA <=> Malonyl-[acyl-carrier protein]. Malonyl-CoA + Acyl-carrier protein <=> CoA + Malonyl-[acyl-carrier protein] (R01626, EC 2.3.1.39). Catalysed by [acyl-carrier-protein] S-malonyltransferase: fabD (KVH43_11065).
* Acetyl-CoA <=> Malonyl-CoA. ATP + Acetyl-CoA + HCO3- <=> ADP + Orthophosphate + Malonyl-CoA (R00742, EC 6.4.1.2). Catalysed by acetyl-CoA carboxylase, biotin carboxylase subunit: KVH43_02315; acetyl-CoA carboxylase carboxyl transferase subunit alpha: KVH43_02305; acetyl-CoA carboxylase carboxyl transferase subunit beta: accD (KVH43_02310); acetyl-CoA carboxylase biotin carboxyl carrier protein: accB (KVH43_02320).
* Malonyl-CoA <=> Dodecanoyl-[acyl-carrier protein]. Malonyl-CoA + Acetyl-CoA <=> Dodecanoyl-[acyl-carrier protein] (R11671). Catalysed by 3-oxoacyl-[acyl-carrier protein] reductase: fabG (KVH43_11070); enoyl-[acyl-carrier protein] reductase I: fabI (KVH43_01065); [acyl-carrier-protein] S-malonyltransferase: fabD.
* L-Aspartate <=> Oxaloacetate. L-Aspartate + 2-Oxoglutarate <=> Oxaloacetate + L-Glutamate (R00355, EC 2.6.1.1). Catalysed by aspartate aminotransferase: KVH43_02710, KVH43_07500, KVH43_09820.
* Oxaloacetate <=> Phosphoenolpyruvate. ATP + Oxaloacetate <=> ADP + Phosphoenolpyruvate + CO2 (R00341, EC 4.1.1.49). Catalysed by phosphoenolpyruvate carboxykinase (ATP): KVH43_06830.
* Pyruvate <=> Phosphoenolpyruvate. ATP + Pyruvate <=> ADP + Phosphoenolpyruvate (R00200, EC 2.7.1.40). Catalysed by pyruvate kinase: pyk (KVH43_01445), pyk (KVH43_04875).
* Pyruvate <=> Acetyl-CoA. 2 Reduced ferredoxin + Acetyl-CoA + CO2 + 2 H+ <=> 2 Oxidized ferredoxin + Pyruvate + CoA (R01196, EC 1.2.7.1, 1.2.7.11). Catalysed by 2-oxoglutarate/2-oxoacid ferredoxin oxidoreductase subunit alpha: KVH43_02510, KVH43_11985; 2-oxoglutarate/2-oxoacid ferredoxin oxidoreductase subunit beta: KVH43_02505, KVH43_11980; pyruvate-ferredoxin/flavodoxin oxidoreductase: nifJ (KVH43_04815), nifJ (KVH43_05455).
* L-Tyrosine <=> 3-(4-Hydroxyphenyl)pyruvate. L-Tyrosine + 2-Oxoglutarate <=> 3-(4-Hydroxyphenyl)pyruvate + L-Glutamate (R00734, EC 2.6.1.1). Catalysed by aspartate aminotransferase: KVH43_02710, KVH43_07500, KVH43_09820.
* Dimethylallyl diphosphate <=> tRNA containing 6-isopentenyladenosine. Dimethylallyl diphosphate + tRNA adenine <=> Diphosphate + tRNA containing 6-isopentenyladenosine (R01122, EC 2.5.1.75). Catalysed by tRNA dimethylallyltransferase: miaA (KVH43_11910).
* 2-Oxoglutarate <=> Succinyl-CoA. 2 Reduced ferredoxin + Succinyl-CoA + CO2 + 2 H+ <=> 2 Oxidized ferredoxin + 2-Oxoglutarate + CoA (R01197, EC 1.2.7.11, 1.2.7.3). Catalysed by 2-oxoglutarate/2-oxoacid ferredoxin oxidoreductase subunit alpha: KVH43_02510, KVH43_11985; 2-oxoglutarate/2-oxoacid ferredoxin oxidoreductase subunit beta: KVH43_02505, KVH43_11980; 2-oxoglutarate ferredoxin oxidoreductase subunit delta: KVH43_02515, KVH43_11990; 2-oxoglutarate ferredoxin oxidoreductase subunit gamma: KVH43_02500, KVH43_11975.
* L-Glutamate <=> 2-Oxoglutarate. 2 L-Glutamate + NADP+ <=> L-Glutamine + 2-Oxoglutarate + NADPH + H+ (R00114, EC 1.4.1.13). Catalysed by glutamate synthase (NADPH) small chain: KVH43_02105.
* 3-Phospho-D-glycerate <=> 3-Phospho-D-glyceroyl phosphate. ATP + 3-Phospho-D-glycerate <=> ADP + 3-Phospho-D-glyceroyl phosphate (R01512, EC 2.7.2.3). Catalysed by phosphoglycerate kinase: KVH43_09960.
* 3-Phospho-D-glycerate <=> 3-Phosphonooxypyruvate. 3-Phospho-D-glycerate + NAD+ <=> 3-Phosphonooxypyruvate + NADH + H+ (R01513, EC 1.1.1.95). Catalysed by D-3-phosphoglycerate dehydrogenase / 2-oxoglutarate reductase: serA (KVH43_05160).
* L-Serine <=> Pyruvate. L-Serine <=> Pyruvate + Ammonia (R00220, EC 4.3.1.17). Catalysed by L-serine dehydratase: sdaAB (KVH43_11195), sdaAA (KVH43_11200).
* L-Serine <=> O-Phospho-L-serine. O-Phospho-L-serine + H2O <=> L-Serine + Orthophosphate (R00582, EC 3.1.3.3). Catalysed by phosphoserine phosphatase: KVH43_11965.
* 2-(2'-Methylthio)ethylmalic acid <=> 3-(2'-Methylthio)ethylmalic acid (R08620, EC 4.2.1.170). Catalysed by 3-isopropylmalate/(R)-2-methylmalate dehydratase large subunit: leuC.
* 2-Oxo-5-methylthiopentanoic acid <=> Homomethionine. 2-Oxo-5-methylthiopentanoic acid + L-Amino acid <=> Homomethionine + 2-Oxo acid (R08622, EC 2.6.1.-). Catalysed by branched-chain amino acid aminotransferase: KVH43_00120, KVH43_01590.
* D-Glycerate <=> 2-Phospho-D-glycerate. D-Glycerate + ATP <=> 2-Phospho-D-glycerate + ADP (R08572, EC 2.7.1.165). Catalysed by glycerate 2-kinase: KVH43_06920.
* 2-Phospho-D-glycerate <=> Phosphoenolpyruvate. 2-Phospho-D-glycerate <=> Phosphoenolpyruvate + H2O (R00658, EC 4.2.1.11). Catalysed by enolase 1/2/3: eno (KVH43_09970).
* 2-Phospho-D-glycerate <=> 3-Phospho-D-glycerate (R01518, EC 5.4.2.12). Catalysed by 2,3-bisphosphoglycerate-independent phosphoglycerate mutase: gpmI (KVH43_02055); 2,3-bisphosphoglycerate-independent phosphoglycerate mutase: KVH43_02555.
* Ammonia <=> L-Glutamine. L-Glutamine + H2O <=> L-Glutamate + Ammonia (R00256, EC 3.5.1.2, 6.3.5.5). Catalysed by glutaminase: glsA (KVH43_04185); carbamoyl-phosphate synthase large subunit: carB; carbamoyl-phosphate synthase small subunit: carA.
* L-Proline <=> (S)-1-Pyrroline-5-carboxylate. L-Proline + NAD+ <=> (S)-1-Pyrroline-5-carboxylate + NADH + H+ (R01248, EC 1.5.1.2). Catalysed by pyrroline-5-carboxylate reductase: proC (KVH43_07800).
* L-Proline <=> (S)-1-Pyrroline-5-carboxylate. L-Proline + NADP+ <=> (S)-1-Pyrroline-5-carboxylate + NADPH + H+ (R01251, EC 1.5.1.2). Catalysed by pyrroline-5-carboxylate reductase: proC.
* ATP + Glycerol <=> ADP + sn-Glycerol 3-phosphate (R00847, EC 2.7.1.30). Catalysed by glycerol kinase: glpK (KVH43_09440).
* CDP-diacylglycerol <=> Phosphatidylserine. CDP-diacylglycerol + L-Serine <=> CMP + Phosphatidylserine (R01800, EC 2.7.8.8). Catalysed by CDP-diacylglycerol---serine O-phosphatidyltransferase: pssA (KVH43_09500).
* Phosphatidylserine <=> Phosphatidylethanolamine. Phosphatidylserine <=> Phosphatidylethanolamine + CO2 (R02055, EC 4.1.1.65). Catalysed by phosphatidylserine decarboxylase: KVH43_01900.
* Phosphatidate <=> CDP-diacylglycerol. CTP + Phosphatidate <=> Diphosphate + CDP-diacylglycerol (R01799, EC 2.7.7.41). Catalysed by phosphatidate cytidylyltransferase: KVH43_12285.
* Phosphatidate <=> 1-Acyl-sn-glycerol 3-phosphate. Phosphatidate + CoA <=> 1-Acyl-sn-glycerol 3-phosphate + Acyl-CoA (R02241, EC 2.3.1.51). Catalysed by 1-acyl-sn-glycerol-3-phosphate acyltransferase: KVH43_04595.
* 1,2-Diacyl-sn-glycerol <=> Phosphatidate. ATP + 1,2-Diacyl-sn-glycerol <=> ADP + Phosphatidate (R02240, EC 2.7.1.107). Catalysed by diacylglycerol kinase (ATP): KVH43_10035; diacylglycerol kinase (ATP): KVH43_10465.
* S-Adenosylmethioninamine + Putrescine <=> Spermidine. S-Adenosylmethioninamine + Putrescine <=> 5'-Methylthioadenosine + Spermidine (R01920, EC 2.5.1.16). Catalysed by spermidine synthase: speE (KVH43_09000).
* sn-Glycerol 3-phosphate <=> Glycerone phosphate. sn-Glycerol 3-phosphate + NAD+ <=> Glycerone phosphate + NADH + H+ (R00842, EC 1.1.1.94). Catalysed by glycerol-3-phosphate dehydrogenase (NAD(P)+): KVH43_10815.
* sn-Glycerol 3-phosphate <=> Glycerone phosphate. sn-Glycerol 3-phosphate + NADP+ <=> Glycerone phosphate + NADPH + H+ (R00844, EC 1.1.1.94). Catalysed by glycerol-3-phosphate dehydrogenase (NAD(P)+): KVH43_10815.
* sn-Glycerol 3-phosphate <=> Glycerone phosphate. sn-Glycerol 3-phosphate + FAD <=> Glycerone phosphate + FADH2 (R00848, EC 1.1.5.3). Catalysed by glycerol-3-phosphate dehydrogenase: KVH43_04915, KVH43_09450.
* sn-Glycerol 3-phosphate <=> 1-Acyl-sn-glycerol 3-phosphate. Acyl phosphate + sn-Glycerol 3-phosphate <=> 1-Acyl-sn-glycerol 3-phosphate + Orthophosphate (R12241, EC 2.3.1.275). Catalysed by acyl phosphate:glycerol-3-phosphate acyltransferase: plsY (KVH43_09465).
* D-Ribulose 5-phosphate <=> D-Xylulose 5-phosphate (R01529, EC 5.1.3.1). Catalysed by ribulose-phosphate 3-epimerase: rpe (KVH43_10965).
* D-Fructose 6-phosphate <=> D-Fructose 1,6-bisphosphate. ATP + D-Fructose 6-phosphate <=> ADP + D-Fructose 1,6-bisphosphate (R00756, EC 2.7.1.11). Catalysed by 6-phosphofructokinase 1: pfkA (KVH43_06865), pfkA (KVH43_08070).
* D-Fructose 1,6-bisphosphate <=> Glycerone phosphate + D-Glyceraldehyde 3-phosphate (R01068, EC 4.1.2.13). Catalysed by fructose-bisphosphate aldolase, class II: KVH43_08065.
* D-Glyceraldehyde 3-phosphate <=> Glycerone phosphate (R01015, EC 5.3.1.1). Catalysed by triosephosphate isomerase (TIM): tpiA (KVH43_09965).
* D-Glyceraldehyde 3-phosphate <=> 3-Phospho-D-glyceroyl phosphate. D-Glyceraldehyde 3-phosphate + Orthophosphate + NAD+ <=> 3-Phospho-D-glyceroyl phosphate + NADH + H+ (R01061, EC 1.2.1.12). Catalysed by glyceraldehyde 3-phosphate dehydrogenase (phosphorylating): gap (KVH43_09090), gap (KVH43_09955).
* D-Glyceraldehyde 3-phosphate + D-Fructose 6-phosphate <=> D-Erythrose 4-phosphate + D-Xylulose 5-phosphate. D-Fructose 6-phosphate + D-Glyceraldehyde 3-phosphate <=> D-Erythrose 4-phosphate + D-Xylulose 5-phosphate (R01067, EC 2.2.1.1). Catalysed by transketolase: KVH43_07930, KVH43_07935.
* D-Glyceraldehyde 3-phosphate + Sedoheptulose 7-phosphate <=> D-Xylulose 5-phosphate + D-Ribose 5-phosphate. Sedoheptulose 7-phosphate + D-Glyceraldehyde 3-phosphate <=> D-Ribose 5-phosphate + D-Xylulose 5-phosphate (R01641, EC 2.2.1.1). Catalysed by transketolase: KVH43_07930, KVH43_07935.
* D-Ribose 5-phosphate <=> 5-Phospho-alpha-D-ribose 1-diphosphate. ATP + D-Ribose 5-phosphate <=> AMP + 5-Phospho-alpha-D-ribose 1-diphosphate (R01049, EC 2.7.6.1). Catalysed by ribose-phosphate pyrophosphokinase: KVH43_05895.
* D-Glyceraldehyde 3-phosphate + Sedoheptulose 7-phosphate <=> D-Erythrose 4-phosphate + D-Fructose 6-phosphate. Sedoheptulose 7-phosphate + D-Glyceraldehyde 3-phosphate <=> D-Erythrose 4-phosphate + D-Fructose 6-phosphate (R08575, EC 2.2.1.2). Catalysed by transaldolase: fsa (KVH43_03180).
* D-Fructose 6-phosphate <=> D-Fructose 1,6-bisphosphate. D-Fructose 1,6-bisphosphate + H2O <=> D-Fructose 6-phosphate + Orthophosphate (R00762, EC 3.1.3.11). Catalysed by fructose-1,6-bisphosphatase II: glpX (KVH43_03170), glpX (KVH43_03175).
* S-Adenosyl-L-methionine <=> S-Adenosylmethioninamine. S-Adenosyl-L-methionine + H+ <=> S-Adenosylmethioninamine + CO2 (R00178, EC 4.1.1.50). Catalysed by S-adenosylmethionine decarboxylase: speD (KVH43_00150).
* L-Arginine <=> L-Citrulline. L-Arginine + H2O <=> L-Citrulline + Ammonia (R00552, EC 3.5.3.6). Catalysed by arginine deiminase: arcA (KVH43_03470).
* L-Arginine <=> Agmatine. L-Arginine <=> Agmatine + CO2 (R00566, EC 4.1.1.19). Catalysed by arginine decarboxylase: KVH43_04935, KVH43_08990.
* Agmatine <=> Putrescine. Agmatine + H2O <=> Putrescine + Urea (R01157, EC 3.5.3.11). Catalysed by agmatinase: speB (KVH43_09005).
* (S)-Malate <=> Fumarate. (S)-Malate <=> Fumarate + H2O (R01082, EC 4.2.1.2). Catalysed by fumarate hydratase subunit alpha: KVH43_05995; fumarate hydratase subunit beta: KVH43_06000.
* D-Glucose 1-phosphate <=> alpha-D-Glucose 6-phosphate (R00959, EC 5.4.2.2). Catalysed by phosphoglucomutase: KVH43_02205.
* alpha-D-Glucose 6-phosphate <=> beta-D-Glucose 6-phosphate (R02739, EC 5.3.1.9). Catalysed by glucose-6-phosphate isomerase: KVH43_08060.
* alpha-D-Glucose 6-phosphate <=> beta-D-Fructose 6-phosphate (R02740, EC 5.3.1.9). Catalysed by glucose-6-phosphate isomerase: KVH43_08060.
* alpha-D-Glucose 6-phosphate <=> D-Fructose 6-phosphate (R13199, EC 5.3.1.9). Catalysed by glucose-6-phosphate isomerase: KVH43_08060.
* D-Glucose 1-phosphate <=> D-Glucose 6-phosphate (R08639, EC 5.4.2.2). Catalysed by phosphoglucomutase: KVH43_02205.
* D-Glucose 6-phosphate <=> D-Glucose. ATP + D-Glucose <=> ADP + D-Glucose 6-phosphate (R00299, EC 2.7.1.2). Catalysed by glucokinase: KVH43_02215.
* D-Glucose 6-phosphate <=> D-Fructose 6-phosphate (R00771, EC 5.3.1.9). Catalysed by glucose-6-phosphate isomerase: KVH43_08060.
* Starch <=> D-Glucose 1-phosphate. Starch + Orthophosphate <=> Amylose + D-Glucose 1-phosphate (R02111, EC 2.4.1.1). Catalysed by glycogen phosphorylase: KVH43_00985; 4-alpha-glucanotransferase: malQ (KVH43_00990).
* Succinate <=> Succinyl-CoA. Succinyl-CoA + Acetate <=> Acetyl-CoA + Succinate (R10343, EC 2.8.3.18). Catalysed by succinyl-CoA:acetate CoA-transferase: KVH43_02265, KVH43_06030.
* Aminofructose 6-phosphate <=> Iminoerythrose 4-phosphate. Aminofructose 6-phosphate + D-Ribose 5-phosphate <=> Iminoerythrose 4-phosphate + Sedoheptulose 7-phosphate (R06590, EC 2.2.1.1). Catalysed by transketolase: KVH43_07930, KVH43_07935.
* AMP <=> ADP. ATP + AMP <=> 2 ADP (R00127, EC 2.7.4.3). Catalysed by adenylate kinase: KVH43_06500.
* IMP <=> 1-(5'-Phosphoribosyl)-5-formamido-4-imidazolecarboxamide. IMP + H2O <=> 1-(5'-Phosphoribosyl)-5-formamido-4-imidazolecarboxamide (R01127, EC 3.5.4.10). Catalysed by phosphoribosylaminoimidazolecarboxamide formyltransferase / IMP cyclohydrolase: purH (KVH43_07695).
* IMP <=> Xanthosine 5'-phosphate. IMP + NAD+ + H2O <=> Xanthosine 5'-phosphate + NADH + H+ (R01130, EC 1.1.1.205). Catalysed by IMP dehydrogenase: guaB (KVH43_02065).
* Xanthosine 5'-phosphate <=> Xanthine. Xanthosine 5'-phosphate + Diphosphate <=> Xanthine + 5-Phospho-alpha-D-ribose 1-diphosphate (R02142, EC 2.4.2.8). Catalysed by hypoxanthine phosphoribosyltransferase: hpt (KVH43_09305), hpt (KVH43_10540).
* Xanthosine 5'-phosphate <=> Xanthosine. Xanthosine 5'-phosphate + H2O <=> Xanthosine + Orthophosphate (R02719, EC 3.1.3.5). Catalysed by 5'/3'-nucleotidase: surE (KVH43_11995).
* Xanthosine <=> Xanthine. Xanthosine + Orthophosphate <=> Xanthine + alpha-D-Ribose 1-phosphate (R02297, EC 2.4.2.1). Catalysed by purine-nucleoside phosphorylase: KVH43_06855, KVH43_12675; purine-nucleoside phosphorylase: deoD (KVH43_09630).
* L-Asparagine <=> L-Aspartate. ATP + L-Aspartate + Ammonia <=> AMP + Diphosphate + L-Asparagine (R00483, EC 6.3.1.1). Catalysed by aspartate--ammonia ligase: asnA (KVH43_08530).
* L-Asparagine <=> L-Aspartate. L-Asparagine + H2O <=> L-Aspartate + Ammonia (R00485, EC 3.5.1.1). Catalysed by L-asparaginase: KVH43_00295.
* Ethanol <=> Acetaldehyde. Ethanol + NAD+ <=> Acetaldehyde + NADH + H+ (R00754, EC 1.1.1.1). Catalysed by acetaldehyde dehydrogenase / alcohol dehydrogenase: adhE (KVH43_05295).
* 5-Phosphoribosylamine <=> 5-Phospho-alpha-D-ribose 1-diphosphate. 5-Phosphoribosylamine + Diphosphate + L-Glutamate <=> L-Glutamine + 5-Phospho-alpha-D-ribose 1-diphosphate + H2O (R01072, EC 2.4.2.14). Catalysed by amidophosphoribosyltransferase: purF (KVH43_07680).
* L-Leucine <=> 4-Methyl-2-oxopentanoate. L-Leucine + 2-Oxoglutarate <=> 4-Methyl-2-oxopentanoate + L-Glutamate (R01090, EC 2.6.1.42). Catalysed by branched-chain amino acid aminotransferase: KVH43_00120, KVH43_01590.
* Butanoyl-CoA <=> Crotonoyl-CoA. Butanoyl-CoA + FAD <=> FADH2 + Crotonoyl-CoA (R01175, EC 1.3.8.1). Catalysed by butyryl-CoA dehydrogenase: KVH43_07390.
* beta-D-Glucose <=> beta-D-Glucose 6-phosphate. ATP + beta-D-Glucose <=> ADP + beta-D-Glucose 6-phosphate (R01600, EC 2.7.1.2). Catalysed by glucokinase: KVH43_02215.
* Apo-[acyl-carrier protein] <=> Acyl-carrier protein. CoA + Apo-[acyl-carrier protein] <=> Adenosine 3',5'-bisphosphate + Acyl-carrier protein (R01625, EC 2.7.8.7). Catalysed by holo-[acyl-carrier protein] synthase: acpS (KVH43_07855).
* alpha-D-Glucose <=> alpha-D-Glucose 6-phosphate. ATP + alpha-D-Glucose <=> ADP + alpha-D-Glucose 6-phosphate (R01786, EC 2.7.1.2). Catalysed by glucokinase: KVH43_02215.
* (S)-3-Hydroxybutanoyl-CoA <=> Crotonoyl-CoA. (S)-3-Hydroxybutanoyl-CoA <=> Crotonoyl-CoA + H2O (R03026, EC 4.2.1.150). Catalysed by short-chain-enoyl-CoA hydratase: KVH43_05855.
* (S)-2-Methylbutanoyl-CoA <=> 2-Methylbut-2-enoyl-CoA. (S)-2-Methylbutanoyl-CoA + Acceptor <=> 2-Methylbut-2-enoyl-CoA + Reduced acceptor (R03172, EC 1.3.8.1). Catalysed by butyryl-CoA dehydrogenase: KVH43_07390.
* 5-Phosphoribosylamine <=> 5'-Phosphoribosylglycinamide. ATP + 5-Phosphoribosylamine + Glycine <=> ADP + Orthophosphate + 5'-Phosphoribosylglycinamide (R04144, EC 6.3.4.13). Catalysed by phosphoribosylamine---glycine ligase: purD (KVH43_07700).
* 5'-Phosphoribosylglycinamide <=> 5'-Phosphoribosyl-N-formylglycinamide. 10-Formyltetrahydrofolate + 5'-Phosphoribosylglycinamide <=> Tetrahydrofolate + 5'-Phosphoribosyl-N-formylglycinamide (R04325, EC 2.1.2.2). Catalysed by phosphoribosylglycinamide formyltransferase 1: purN (KVH43_07690).
* 5'-Phosphoribosyl-N-formylglycinamide <=> 2-(Formamido)-N1-(5'-phosphoribosyl)acetamidine. ATP + 5'-Phosphoribosyl-N-formylglycinamide + L-Glutamine + H2O <=> ADP + Orthophosphate + 2-(Formamido)-N1-(5'-phosphoribosyl)acetamidine + L-Glutamate (R04463, EC 6.3.5.3). Catalysed by phosphoribosylformylglycinamidine synthase: KVH43_07660.
* 2-(Formamido)-N1-(5'-phosphoribosyl)acetamidine <=> Aminoimidazole ribotide. ATP + 2-(Formamido)-N1-(5'-phosphoribosyl)acetamidine <=> ADP + Orthophosphate + Aminoimidazole ribotide (R04208, EC 6.3.3.1). Catalysed by phosphoribosylformylglycinamidine cyclo-ligase: purM (KVH43_07685).
* 5-Carboxyamino-1-(5-phospho-D-ribosyl)imidazole <=> 1-(5-Phospho-D-ribosyl)-5-amino-4-imidazolecarboxylate (R07405, EC 5.4.99.18). Catalysed by 5-(carboxyamino)imidazole ribonucleotide mutase: purE (KVH43_07670).
* 1-(5-Phospho-D-ribosyl)-5-amino-4-imidazolecarboxylate <=> 1-(5'-Phosphoribosyl)-5-amino-4-(N-succinocarboxamide)-imidazole. ATP + 1-(5-Phospho-D-ribosyl)-5-amino-4-imidazolecarboxylate + L-Aspartate <=> ADP + Orthophosphate + 1-(5'-Phosphoribosyl)-5-amino-4-(N-succinocarboxamide)-imidazole (R04591, EC 6.3.2.6). Catalysed by phosphoribosylaminoimidazole-succinocarboxamide synthase: KVH43_07675.
* 1-(5'-Phosphoribosyl)-5-amino-4-(N-succinocarboxamide)-imidazole <=> 1-(5'-Phosphoribosyl)-5-amino-4-imidazolecarboxamide. 1-(5'-Phosphoribosyl)-5-amino-4-(N-succinocarboxamide)-imidazole <=> Fumarate + 1-(5'-Phosphoribosyl)-5-amino-4-imidazolecarboxamide (R04559, EC 4.3.2.2). Catalysed by adenylosuccinate lyase: purB (KVH43_12130).
* 1-(5'-Phosphoribosyl)-5-amino-4-imidazolecarboxamide <=> 1-(5'-Phosphoribosyl)-5-formamido-4-imidazolecarboxamide. 10-Formyltetrahydrofolate + 1-(5'-Phosphoribosyl)-5-amino-4-imidazolecarboxamide <=> Tetrahydrofolate + 1-(5'-Phosphoribosyl)-5-formamido-4-imidazolecarboxamide (R04560, EC 2.1.2.3). Catalysed by phosphoribosylaminoimidazolecarboxamide formyltransferase / IMP cyclohydrolase: purH.
* UDP-glucose <=> D-Glucose 1-phosphate. UTP + D-Glucose 1-phosphate <=> Diphosphate + UDP-glucose (R00289, EC 2.7.7.9). Catalysed by UTP--glucose-1-phosphate uridylyltransferase: galU (KVH43_02820).
* Sucrose <=> D-Fructose. Sucrose + H2O <=> D-Fructose + D-Glucose (R00801, EC 3.2.1.20). Catalysed by alpha-glucosidase: KVH43_00995.

Other genes on the map
* ppdK (KVH43_10090): pyruvate, phosphate dikinase [K01006; EC 2.7.9.1]
* plsX (KVH43_11050): phosphate acyltransferase PlsX [K03621; EC 2.3.1.274]
* KVH43_08430: hypothetical protein [K28013; EC 4.3.1.12]

Modules complete in this genome
* Lysine biosynthesis, DAP aminotransferase pathway, aspartate => lysine (M00527)
* Cysteine biosynthesis, serine => cysteine (M00021)
* Threonine biosynthesis, aspartate => homoserine => threonine (M00018)
* Leucine biosynthesis, 2-oxoisovalerate => 2-oxoisocaproate (M00432)
* dTDP-L-Rha biosynthesis, Glc-1P => dTDP-L-Rha (M00793)
